One subsystem of StreptococcusLutetiensis.mdl (vicru93/Community-scale-metabolic-modelling-in-AD), a genome-scale metabolic model of an organism or community that the file does not name: 15 reactions and 29 genes.
The model file names no subsystems; reactions are grouped by the subsystem or pathway that their identifiers have in BiGG, VMH, KEGG or MetaCyc, so a group may be only a fragment of its pathway.

- 2-Oxoglutarate + N-Acetylornithine <-> L-Glutamate + 2-Acetamido-5-oxopentanoate in the cytosol. N2-Acetyl-L-ornithine:2-oxoglutarate aminotransferase (EC 2.6.1.11), encoded by REF_Streptococcus_lutetiensis_RAST.CDS.540_mRNA and REF_Streptococcus_lutetiensis_RAST.CDS.540.
- ATP + L-Glutamate -> ADP + L-Glutamyl 5-phosphate in the cytosol. ATP:L-glutamate 5-phosphotransferase (EC 2.7.2.11), encoded by REF_Streptococcus_lutetiensis_RAST.CDS.349_mRNA and REF_Streptococcus_lutetiensis_RAST.CDS.349.
- NADPH + H+ + L-Glutamyl 5-phosphate -> NADP + Phosphate + L-Glutamate5-semialdehyde in the cytosol. L-glutamate-5-semialdehyde:NADP+ 5-oxidoreductase (phosphorylating) (EC 1.2.1.41), encoded by REF_Streptococcus_lutetiensis_RAST.CDS.350_mRNA and REF_Streptococcus_lutetiensis_RAST.CDS.350.
- L-Glutamate5-semialdehyde -> H2O + H+ + 1-Pyrroline-5-carboxylate in the cytosol. L-glutamate 5-semialdehyde dehydratase (spontaneous), no gene assigned.
- NADP + L-Proline <-> NADPH + 2 H+ + 1-Pyrroline-5-carboxylate in the cytosol. L-Proline:NADP+ 5-oxidoreductase (EC 1.5.1.2), encoded by REF_Streptococcus_lutetiensis_RAST.CDS.101_mRNA and REF_Streptococcus_lutetiensis_RAST.CDS.101.
- NAD + L-Proline <-> NADH + 2 H+ + 1-Pyrroline-5-carboxylate in the cytosol. L-Proline:NAD+ 5-oxidoreductase (EC 1.5.1.2), encoded by REF_Streptococcus_lutetiensis_RAST.CDS.101_mRNA and REF_Streptococcus_lutetiensis_RAST.CDS.101.
- Acetyl-CoA + L-Glutamate -> CoA + H+ + N-Acetyl-L-glutamate in the cytosol. Acetyl-CoA:L-glutamate N-acetyltransferase (EC 2.3.1.1), encoded by REF_Streptococcus_lutetiensis_RAST.CDS.538 or (REF_Streptococcus_lutetiensis_RAST.CDS.396_mRNA and REF_Streptococcus_lutetiensis_RAST.CDS.528 and REF_Streptococcus_lutetiensis_RAST.CDS.788 and REF_Streptococcus_lutetiensis_RAST.CDS.789_mRNA and REF_Streptococcus_lutetiensis_RAST.CDS.528_mRNA and REF_Streptococcus_lutetiensis_RAST.CDS.788_mRNA and REF_Streptococcus_lutetiensis_RAST.CDS.1007_mRNA and REF_Streptococcus_lutetiensis_RAST.CDS.789 and REF_Streptococcus_lutetiensis_RAST.CDS.396 and REF_Streptococcus_lutetiensis_RAST.CDS.137 and REF_Streptococcus_lutetiensis_RAST.CDS.137_mRNA and REF_Streptococcus_lutetiensis_RAST.CDS.1007).
- L-Glutamate + N-Acetylornithine <-> Ornithine + N-Acetyl-L-glutamate in the cytosol. N2-Acetyl-L-ornithine:L-glutamate N-acetyltransferase (EC 2.3.1.35), encoded by REF_Streptococcus_lutetiensis_RAST.CDS.538.
- Ornithine + Carbamoylphosphate -> Phosphate + H+ + Citrulline in the cytosol. Carbamoyl-phosphate:L-ornithine carbamoyltransferase (EC 2.1.3.3), encoded by REF_Streptococcus_lutetiensis_RAST.CDS.470 and REF_Streptococcus_lutetiensis_RAST.CDS.470_mRNA.
- Ornithine + H+ -> CO2 + Putrescine in the cytosol. L-ornithine carboxy-lyase (putrescine-forming) (EC 4.1.1.17), no gene assigned.
- ATP + N-Acetyl-L-glutamate <-> ADP + n-acetylglutamyl-phosphate in the cytosol. ATP:N-acetyl-L-glutamate 5-phosphotransferase (EC 2.7.2.8), encoded by REF_Streptococcus_lutetiensis_RAST.CDS.539_mRNA and REF_Streptococcus_lutetiensis_RAST.CDS.539.
- NADPH + H+ + n-acetylglutamyl-phosphate -> NADP + Phosphate + 2-Acetamido-5-oxopentanoate in the cytosol. N-acetyl-L-glutamate-5-semialdehyde:NADP+ 5-oxidoreductase (phosphrylating) (EC 1.2.1.38), encoded by REF_Streptococcus_lutetiensis_RAST.CDS.537 and REF_Streptococcus_lutetiensis_RAST.CDS.537_mRNA.
- H2O + 4-Guanidinobutanamide -> NH3 + 4-Guanidinobutanoate in the cytosol. 4-Guanidinobutanamide amidohydrolase (EC 3.5.1.4), encoded by REF_Streptococcus_lutetiensis_RAST.CDS.533 and REF_Streptococcus_lutetiensis_RAST.CDS.533_mRNA.
- Phosphocreatine -> Phosphate + Creatinine in the cytosol. rxn05129, no gene assigned.
- 3 H2O + 2 NAD + 2,3-diketo5-methylthio-1-phosphopentane -> 2 NADH + Phosphate + Formate + 4 H+ + 4-methylthio 2-oxobutyrate in the cytosol. 2,3-diketo-5-methylthio-1-phosphopentane degradation reaction, no gene assigned.

Genes: REF_Streptococcus_lutetiensis_RAST.CDS.349_mRNA, REF_Streptococcus_lutetiensis_RAST.CDS.349, REF_Streptococcus_lutetiensis_RAST.CDS.538, REF_Streptococcus_lutetiensis_RAST.CDS.396_mRNA, REF_Streptococcus_lutetiensis_RAST.CDS.528, REF_Streptococcus_lutetiensis_RAST.CDS.788, REF_Streptococcus_lutetiensis_RAST.CDS.789_mRNA, REF_Streptococcus_lutetiensis_RAST.CDS.528_mRNA, REF_Streptococcus_lutetiensis_RAST.CDS.788_mRNA, REF_Streptococcus_lutetiensis_RAST.CDS.1007_mRNA, REF_Streptococcus_lutetiensis_RAST.CDS.789, REF_Streptococcus_lutetiensis_RAST.CDS.396, REF_Streptococcus_lutetiensis_RAST.CDS.137, REF_Streptococcus_lutetiensis_RAST.CDS.137_mRNA, REF_Streptococcus_lutetiensis_RAST.CDS.1007, REF_Streptococcus_lutetiensis_RAST.CDS.540_mRNA, REF_Streptococcus_lutetiensis_RAST.CDS.540, REF_Streptococcus_lutetiensis_RAST.CDS.533, REF_Streptococcus_lutetiensis_RAST.CDS.533_mRNA, REF_Streptococcus_lutetiensis_RAST.CDS.539_mRNA, REF_Streptococcus_lutetiensis_RAST.CDS.539, REF_Streptococcus_lutetiensis_RAST.CDS.101_mRNA, REF_Streptococcus_lutetiensis_RAST.CDS.101, REF_Streptococcus_lutetiensis_RAST.CDS.350_mRNA, REF_Streptococcus_lutetiensis_RAST.CDS.350, REF_Streptococcus_lutetiensis_RAST.CDS.537, REF_Streptococcus_lutetiensis_RAST.CDS.537_mRNA, REF_Streptococcus_lutetiensis_RAST.CDS.470, REF_Streptococcus_lutetiensis_RAST.CDS.470_mRNA

Subsystem: Arginine and proline metabolism